Pathway: Metabolic pathways - Vallitalea guaymasensis (part 1 of 6)
KEGG pathway vgu01100
Organism: Vallitalea guaymasensis (Prokaryotes > Bacteria > Clostridia > Vallitalea)
Projected from a reference pathway through KEGG orthologs, so not all of it need apply to this organism.
Class: Pathway map

[Fatty acid biosynthesis, elongation (module M00083, complete in this genome)]
Step 1: Acetyl-[acyl-carrier protein] + Malonyl-[acyl-carrier protein] <=> Acetoacetyl-[acp]. Acetyl-[acyl-carrier protein] + Malonyl-[acyl-carrier protein] <=> Acetoacetyl-[acp] + CO2 + Acyl-carrier protein (R04355, EC 2.3.1.179). Catalysed by 3-oxoacyl-[acyl-carrier-protein] synthase II: fabF (HYG85_11115), HYG85_19260, HYG85_19270.
Step 2: Acetoacetyl-[acp] <=> (3R)-3-Hydroxybutanoyl-[acyl-carrier protein]. (3R)-3-Hydroxybutanoyl-[acyl-carrier protein] + NADP+ <=> Acetoacetyl-[acp] + NADPH + H+ (R04533, EC 1.1.1.100). Catalysed by 3-oxoacyl-[acyl-carrier protein] reductase: fabG (HYG85_11110), fabG (HYG85_14890), HYG85_19190, HYG85_19275, fabG (HYG85_20835).
Step 3: (3R)-3-Hydroxybutanoyl-[acyl-carrier protein] <=> But-2-enoyl-[acyl-carrier protein]. (3R)-3-Hydroxybutanoyl-[acyl-carrier protein] <=> But-2-enoyl-[acyl-carrier protein] + H2O (R04428, EC 4.2.1.59). Catalysed by 3-hydroxyacyl-[acyl-carrier-protein] dehydratase: fabZ (HYG85_11125), fabZ (HYG85_19265).
Step 4: But-2-enoyl-[acyl-carrier protein] <=> Butyryl-[acp]. Butyryl-[acp] + NAD+ <=> But-2-enoyl-[acyl-carrier protein] + NADH + H+ (R04429, EC 1.3.1.9). Catalysed by enoyl-[acyl-carrier protein] reductase II: fabK (HYG85_11100).
Step 5: Butyryl-[acp] + Malonyl-[acyl-carrier protein] <=> 3-Oxohexanoyl-[acp]. Butyryl-[acp] + Malonyl-[acyl-carrier protein] <=> 3-Oxohexanoyl-[acp] + CO2 + Acyl-carrier protein (R04952, EC 2.3.1.179). Catalysed by 3-oxoacyl-[acyl-carrier-protein] synthase II: fabF, HYG85_19260, HYG85_19270.
Step 6: 3-Oxohexanoyl-[acp] <=> (3R)-3-Hydroxyhexanoyl-[acyl-carrier protein]. (3R)-3-Hydroxyhexanoyl-[acyl-carrier protein] + NADP+ <=> 3-Oxohexanoyl-[acp] + NADPH + H+ (R04953, EC 1.1.1.100). Catalysed by 3-oxoacyl-[acyl-carrier protein] reductase: fabG, HYG85_19190, HYG85_19275.
Step 7: (3R)-3-Hydroxyhexanoyl-[acyl-carrier protein] <=> trans-Hex-2-enoyl-[acp]. (3R)-3-Hydroxyhexanoyl-[acyl-carrier protein] <=> trans-Hex-2-enoyl-[acp] + H2O (R04954, EC 4.2.1.59). Catalysed by 3-hydroxyacyl-[acyl-carrier-protein] dehydratase: fabZ.
Step 8: trans-Hex-2-enoyl-[acp] <=> Hexanoyl-[acp]. Hexanoyl-[acp] + NAD+ <=> trans-Hex-2-enoyl-[acp] + NADH + H+ (R04955, EC 1.3.1.9). Catalysed by enoyl-[acyl-carrier protein] reductase II: fabK.
Step 9: Hexanoyl-[acp] + Malonyl-[acyl-carrier protein] <=> 3-Oxooctanoyl-[acp]. Hexanoyl-[acp] + Malonyl-[acyl-carrier protein] <=> 3-Oxooctanoyl-[acp] + CO2 + Acyl-carrier protein (R04957, EC 2.3.1.179). Catalysed by 3-oxoacyl-[acyl-carrier-protein] synthase II: fabF, HYG85_19260, HYG85_19270.
Step 10: 3-Oxooctanoyl-[acp] <=> (3R)-3-Hydroxyoctanoyl-[acyl-carrier protein]. (3R)-3-Hydroxyoctanoyl-[acyl-carrier protein] + NADP+ <=> 3-Oxooctanoyl-[acp] + NADPH + H+ (R04536, EC 1.1.1.100). Catalysed by 3-oxoacyl-[acyl-carrier protein] reductase: fabG, HYG85_19190, HYG85_19275.
Step 11: (3R)-3-Hydroxyoctanoyl-[acyl-carrier protein] <=> trans-Oct-2-enoyl-[acp]. (3R)-3-Hydroxyoctanoyl-[acyl-carrier protein] <=> trans-Oct-2-enoyl-[acp] + H2O (R04537, EC 4.2.1.59). Catalysed by 3-hydroxyacyl-[acyl-carrier-protein] dehydratase: fabZ.
Step 12: trans-Oct-2-enoyl-[acp] <=> Octanoyl-[acp]. Octanoyl-[acp] + NAD+ <=> trans-Oct-2-enoyl-[acp] + NADH + H+ (R04958, EC 1.3.1.9). Catalysed by enoyl-[acyl-carrier protein] reductase II: fabK.
Step 13: Octanoyl-[acp] + Malonyl-[acyl-carrier protein] <=> 3-Oxodecanoyl-[acp]. Octanoyl-[acp] + Malonyl-[acyl-carrier protein] <=> 3-Oxodecanoyl-[acp] + CO2 + Acyl-carrier protein (R04960, EC 2.3.1.179). Catalysed by 3-oxoacyl-[acyl-carrier-protein] synthase II: fabF, HYG85_19260, HYG85_19270.
Step 14: 3-Oxodecanoyl-[acp] <=> (3R)-3-Hydroxydecanoyl-[acyl-carrier protein]. (3R)-3-Hydroxydecanoyl-[acyl-carrier protein] + NADP+ <=> 3-Oxodecanoyl-[acp] + NADPH (R04534, EC 1.1.1.100). Catalysed by 3-oxoacyl-[acyl-carrier protein] reductase: fabG, HYG85_19190, HYG85_19275.
Step 15: (3R)-3-Hydroxydecanoyl-[acyl-carrier protein] <=> trans-Dec-2-enoyl-[acp]. (3R)-3-Hydroxydecanoyl-[acyl-carrier protein] <=> trans-Dec-2-enoyl-[acp] + H2O (R04535, EC 4.2.1.59). Catalysed by 3-hydroxyacyl-[acyl-carrier-protein] dehydratase: fabZ.
Step 16: trans-Dec-2-enoyl-[acp] <=> Decanoyl-[acp]. Decanoyl-[acp] + NAD+ <=> trans-Dec-2-enoyl-[acp] + NADH + H+ (R04961, EC 1.3.1.9). Catalysed by enoyl-[acyl-carrier protein] reductase II: fabK.
Step 17: Decanoyl-[acp] + Malonyl-[acyl-carrier protein] <=> 3-Oxododecanoyl-[acp]. Decanoyl-[acp] + Malonyl-[acyl-carrier protein] <=> 3-Oxododecanoyl-[acp] + CO2 + Acyl-carrier protein (R04963, EC 2.3.1.179). Catalysed by 3-oxoacyl-[acyl-carrier-protein] synthase II: fabF, HYG85_19260, HYG85_19270.
Step 18: 3-Oxododecanoyl-[acp] <=> (3R)-3-Hydroxydodecanoyl-[acyl-carrier protein]. (3R)-3-Hydroxydodecanoyl-[acyl-carrier protein] + NADP+ <=> 3-Oxododecanoyl-[acp] + NADPH + H+ (R04964, EC 1.1.1.100). Catalysed by 3-oxoacyl-[acyl-carrier protein] reductase: fabG, HYG85_19190, HYG85_19275.
Step 19: (3R)-3-Hydroxydodecanoyl-[acyl-carrier protein] <=> trans-Dodec-2-enoyl-[acp]. (3R)-3-Hydroxydodecanoyl-[acyl-carrier protein] <=> trans-Dodec-2-enoyl-[acp] + H2O (R04965, EC 4.2.1.59). Catalysed by 3-hydroxyacyl-[acyl-carrier-protein] dehydratase: fabZ.
Step 20: trans-Dodec-2-enoyl-[acp] <=> Dodecanoyl-[acyl-carrier protein]. Dodecanoyl-[acyl-carrier protein] + NAD+ <=> trans-Dodec-2-enoyl-[acp] + NADH + H+ (R04724, EC 1.3.1.9). Catalysed by enoyl-[acyl-carrier protein] reductase II: fabK.
Step 21: Dodecanoyl-[acyl-carrier protein] + Malonyl-[acyl-carrier protein] <=> 3-Oxotetradecanoyl-[acp]. Dodecanoyl-[acyl-carrier protein] + Malonyl-[acyl-carrier protein] <=> 3-Oxotetradecanoyl-[acp] + CO2 + Acyl-carrier protein (R04726, EC 2.3.1.179). Catalysed by 3-oxoacyl-[acyl-carrier-protein] synthase II: fabF, HYG85_19260, HYG85_19270.
Step 22: 3-Oxotetradecanoyl-[acp] <=> (3R)-3-Hydroxytetradecanoyl-[acyl-carrier protein]. (3R)-3-Hydroxytetradecanoyl-[acyl-carrier protein] + NADP+ <=> 3-Oxotetradecanoyl-[acp] + NADPH + H+ (R04566, EC 1.1.1.100). Catalysed by 3-oxoacyl-[acyl-carrier protein] reductase: fabG, HYG85_19190, HYG85_19275.
Step 23: (3R)-3-Hydroxytetradecanoyl-[acyl-carrier protein] <=> trans-Tetradec-2-enoyl-[acp]. (3R)-3-Hydroxytetradecanoyl-[acyl-carrier protein] <=> trans-Tetradec-2-enoyl-[acp] + H2O (R04568, EC 4.2.1.59). Catalysed by 3-hydroxyacyl-[acyl-carrier-protein] dehydratase: fabZ.
Step 24: trans-Tetradec-2-enoyl-[acp] <=> Tetradecanoyl-[acp]. Tetradecanoyl-[acp] + NAD+ <=> trans-Tetradec-2-enoyl-[acp] + NADH + H+ (R04966, EC 1.3.1.9). Catalysed by enoyl-[acyl-carrier protein] reductase II: fabK.
Step 25: Tetradecanoyl-[acp] + Malonyl-[acyl-carrier protein] <=> 3-Oxohexadecanoyl-[acp]. Tetradecanoyl-[acp] + Malonyl-[acyl-carrier protein] <=> 3-Oxohexadecanoyl-[acp] + CO2 + Acyl-carrier protein (R04968, EC 2.3.1.179). Catalysed by 3-oxoacyl-[acyl-carrier-protein] synthase II: fabF, HYG85_19260, HYG85_19270.
Step 26: 3-Oxohexadecanoyl-[acp] <=> (3R)-3-Hydroxypalmitoyl-[acyl-carrier protein]. (3R)-3-Hydroxypalmitoyl-[acyl-carrier protein] + NADP+ <=> 3-Oxohexadecanoyl-[acp] + NADPH + H+ (R04543, EC 1.1.1.100). Catalysed by 3-oxoacyl-[acyl-carrier protein] reductase: fabG, HYG85_19190, HYG85_19275.
Step 27: (3R)-3-Hydroxypalmitoyl-[acyl-carrier protein] <=> trans-Hexadec-2-enoyl-[acp]. (3R)-3-Hydroxypalmitoyl-[acyl-carrier protein] <=> trans-Hexadec-2-enoyl-[acp] + H2O (R04544, EC 4.2.1.59). Catalysed by 3-hydroxyacyl-[acyl-carrier-protein] dehydratase: fabZ.
Step 28: trans-Hexadec-2-enoyl-[acp] <=> Hexadecanoyl-[acp]. Hexadecanoyl-[acp] + NAD+ <=> trans-Hexadec-2-enoyl-[acp] + NADH + H+ (R04969, EC 1.3.1.9). Catalysed by enoyl-[acyl-carrier protein] reductase II: fabK.

[Valine/isoleucine biosynthesis, pyruvate => valine / 2-oxobutanoate => isoleucine (module M00019, complete in this genome)]
Step 1: Pyruvate <=> (S)-2-Acetolactate. (S)-2-Acetolactate + CO2 <=> 2 Pyruvate (R00226, EC 2.2.1.6). Catalysed by acetolactate synthase I/II/III large subunit: HYG85_08600, ilvB (HYG85_18140), ilvB (HYG85_19355); acetolactate synthase I/III small subunit: ilvN (HYG85_19320).
Step 2: (S)-2-Acetolactate <=> 3-Hydroxy-3-methyl-2-oxobutanoic acid (R05071, EC 1.1.1.86). Catalysed by ketol-acid reductoisomerase: ilvC (HYG85_19325).
Step 3: 3-Hydroxy-3-methyl-2-oxobutanoic acid => (R)-2,3-Dihydroxy-3-methylbutanoate. (R)-2,3-Dihydroxy-3-methylbutanoate + NADP+ <=> 3-Hydroxy-3-methyl-2-oxobutanoic acid + NADPH + H+ (R04440, EC 1.1.1.86). Catalysed by ketol-acid reductoisomerase: ilvC.
- Alternative to steps 2-3: (S)-2-Acetolactate => (R)-2,3-Dihydroxy-3-methylbutanoate. (R)-2,3-Dihydroxy-3-methylbutanoate + NADP+ <=> (S)-2-Acetolactate + NADPH + H+ (R04439, EC 1.1.1.86). Catalysed by ketol-acid reductoisomerase: ilvC.
Step 4: (R)-2,3-Dihydroxy-3-methylbutanoate <=> 3-Methyl-2-oxobutanoic acid. (R)-2,3-Dihydroxy-3-methylbutanoate <=> 3-Methyl-2-oxobutanoic acid + H2O (R04441, EC 4.2.1.9). Catalysed by dihydroxy-acid dehydratase: ilvD (HYG85_19195), ilvD (HYG85_19350), HYG85_21605.
Step 5: 3-Methyl-2-oxobutanoic acid <=> L-Valine. L-Valine + 2-Oxoglutarate <=> 3-Methyl-2-oxobutanoic acid + L-Glutamate (R01214, EC 2.6.1.42). Catalysed by branched-chain amino acid aminotransferase: HYG85_16605.
Step 6: New starting compound: 2-Oxobutanoate <=> (S)-2-Aceto-2-hydroxybutanoate. Pyruvate + 2-Oxobutanoate <=> (S)-2-Aceto-2-hydroxybutanoate + CO2 (R08648, EC 2.2.1.6). Catalysed by acetolactate synthase I/II/III large subunit: HYG85_08600, ilvB; acetolactate synthase I/III small subunit: ilvN.
Step 7: (S)-2-Aceto-2-hydroxybutanoate <=> (R)-3-Hydroxy-3-methyl-2-oxopentanoate (R05069, EC 1.1.1.86). Catalysed by ketol-acid reductoisomerase: ilvC.
Step 8: (R)-3-Hydroxy-3-methyl-2-oxopentanoate => (R)-2,3-Dihydroxy-3-methylpentanoate. (R)-2,3-Dihydroxy-3-methylpentanoate + NADP+ <=> (R)-3-Hydroxy-3-methyl-2-oxopentanoate + NADPH + H+ (R05068, EC 1.1.1.86). Catalysed by ketol-acid reductoisomerase: ilvC.
Step 9: (R)-2,3-Dihydroxy-3-methylpentanoate <=> (S)-3-Methyl-2-oxopentanoic acid. (R)-2,3-Dihydroxy-3-methylpentanoate <=> (S)-3-Methyl-2-oxopentanoic acid + H2O (R05070, EC 4.2.1.9). Catalysed by dihydroxy-acid dehydratase: ilvD, HYG85_21605.
Step 10: (S)-3-Methyl-2-oxopentanoic acid <=> L-Isoleucine. L-Isoleucine + 2-Oxoglutarate <=> (S)-3-Methyl-2-oxopentanoic acid + L-Glutamate (R02199, EC 2.6.1.42). Catalysed by branched-chain amino acid aminotransferase: HYG85_16605.

[De novo purine biosynthesis, PRPP + glutamine => IMP (module M00048, complete in this genome)]
Step 1: 5-Phospho-alpha-D-ribose 1-diphosphate + L-Glutamine <=> 5-Phosphoribosylamine. 5-Phosphoribosylamine + Diphosphate + L-Glutamate <=> L-Glutamine + 5-Phospho-alpha-D-ribose 1-diphosphate + H2O (R01072, EC 2.4.2.14). Catalysed by amidophosphoribosyltransferase: HYG85_17015.
Step 2: 5-Phosphoribosylamine <=> 5'-Phosphoribosylglycinamide. ATP + 5-Phosphoribosylamine + Glycine <=> ADP + Orthophosphate + 5'-Phosphoribosylglycinamide (R04144, EC 6.3.4.13). Catalysed by phosphoribosylamine---glycine ligase: purD (HYG85_17030).
Step 3: 5'-Phosphoribosylglycinamide <=> 5'-Phosphoribosyl-N-formylglycinamide. 10-Formyltetrahydrofolate + 5'-Phosphoribosylglycinamide <=> Tetrahydrofolate + 5'-Phosphoribosyl-N-formylglycinamide (R04325, EC 2.1.2.2). Catalysed by phosphoribosylglycinamide formyltransferase 1: HYG85_17025.
Step 4: 5'-Phosphoribosyl-N-formylglycinamide <=> 2-(Formamido)-N1-(5'-phosphoribosyl)acetamidine. ATP + 5'-Phosphoribosyl-N-formylglycinamide + L-Glutamine + H2O <=> ADP + Orthophosphate + 2-(Formamido)-N1-(5'-phosphoribosyl)acetamidine + L-Glutamate (R04463, EC 6.3.5.3). Catalysed by phosphoribosylformylglycinamidine synthase: HYG85_17170.
Step 5: 2-(Formamido)-N1-(5'-phosphoribosyl)acetamidine <=> Aminoimidazole ribotide. ATP + 2-(Formamido)-N1-(5'-phosphoribosyl)acetamidine <=> ADP + Orthophosphate + Aminoimidazole ribotide (R04208, EC 6.3.3.1). Catalysed by phosphoribosylformylglycinamidine cyclo-ligase: HYG85_17020.
Step 6: Aminoimidazole ribotide <=> 5-Carboxyamino-1-(5-phospho-D-ribosyl)imidazole. ATP + Aminoimidazole ribotide + HCO3- <=> ADP + Orthophosphate + 5-Carboxyamino-1-(5-phospho-D-ribosyl)imidazole (R07404, EC 6.3.4.18). Catalysed by 5-(carboxyamino)imidazole ribonucleotide synthase: HYG85_17000.
Step 7: 5-Carboxyamino-1-(5-phospho-D-ribosyl)imidazole <=> 1-(5-Phospho-D-ribosyl)-5-amino-4-imidazolecarboxylate (R07405, EC 5.4.99.18). Catalysed by 5-(carboxyamino)imidazole ribonucleotide mutase: purE (HYG85_17005).
Step 8: 1-(5-Phospho-D-ribosyl)-5-amino-4-imidazolecarboxylate <=> 1-(5'-Phosphoribosyl)-5-amino-4-(N-succinocarboxamide)-imidazole. ATP + 1-(5-Phospho-D-ribosyl)-5-amino-4-imidazolecarboxylate + L-Aspartate <=> ADP + Orthophosphate + 1-(5'-Phosphoribosyl)-5-amino-4-(N-succinocarboxamide)-imidazole (R04591, EC 6.3.2.6). Catalysed by phosphoribosylaminoimidazole-succinocarboxamide synthase: HYG85_17010.
Step 9: 1-(5'-Phosphoribosyl)-5-amino-4-(N-succinocarboxamide)-imidazole <=> 1-(5'-Phosphoribosyl)-5-amino-4-imidazolecarboxamide. 1-(5'-Phosphoribosyl)-5-amino-4-(N-succinocarboxamide)-imidazole <=> Fumarate + 1-(5'-Phosphoribosyl)-5-amino-4-imidazolecarboxamide (R04559, EC 4.3.2.2). Catalysed by adenylosuccinate lyase: HYG85_23975.
Step 10: 1-(5'-Phosphoribosyl)-5-amino-4-imidazolecarboxamide <=> 1-(5'-Phosphoribosyl)-5-formamido-4-imidazolecarboxamide. 10-Formyltetrahydrofolate + 1-(5'-Phosphoribosyl)-5-amino-4-imidazolecarboxamide <=> Tetrahydrofolate + 1-(5'-Phosphoribosyl)-5-formamido-4-imidazolecarboxamide (R04560, EC 2.1.2.3). Catalysed by phosphoribosylaminoimidazolecarboxamide formyltransferase / IMP cyclohydrolase: purH (HYG85_00930).
Step 11: 1-(5'-Phosphoribosyl)-5-formamido-4-imidazolecarboxamide <=> IMP. IMP + H2O <=> 1-(5'-Phosphoribosyl)-5-formamido-4-imidazolecarboxamide (R01127, EC 3.5.4.10). Catalysed by phosphoribosylaminoimidazolecarboxamide formyltransferase / IMP cyclohydrolase: purH.

[Histidine biosynthesis, PRPP => histidine (module M00026, complete in this genome)]
Step 1: 5-Phospho-alpha-D-ribose 1-diphosphate <=> 1-(5-Phospho-D-ribosyl)-ATP. 1-(5-Phospho-D-ribosyl)-ATP + Diphosphate <=> ATP + 5-Phospho-alpha-D-ribose 1-diphosphate (R01071, EC 2.4.2.17). Catalysed by ATP phosphoribosyltransferase: HYG85_22405; ATP phosphoribosyltransferase regulatory subunit: hisZ (HYG85_22400).
Step 2: 1-(5-Phospho-D-ribosyl)-ATP <=> Phosphoribosyl-AMP. 1-(5-Phospho-D-ribosyl)-ATP + H2O <=> Phosphoribosyl-AMP + Diphosphate (R04035, EC 3.6.1.31). Catalysed by phosphoribosyl-AMP cyclohydrolase / phosphoribosyl-ATP pyrophosphohydrolase: HYG85_22440.
Step 3: Phosphoribosyl-AMP <=> 5-(5-Phospho-D-ribosylaminoformimino)-1-(5-phosphoribosyl)-imidazole-4-carboxamide. Phosphoribosyl-AMP + H2O <=> 5-(5-Phospho-D-ribosylaminoformimino)-1-(5-phosphoribosyl)-imidazole-4-carboxamide (R04037, EC 3.5.4.19). Catalysed by phosphoribosyl-AMP cyclohydrolase / phosphoribosyl-ATP pyrophosphohydrolase: HYG85_22440.
Step 4: 5-(5-Phospho-D-ribosylaminoformimino)-1-(5-phosphoribosyl)-imidazole-4-carboxamide <=> N-(5'-Phospho-D-1'-ribulosylformimino)-5-amino-1-(5''-phospho-D-ribosyl)-4-imidazolecarboxamide (R04640, EC 5.3.1.16). Catalysed by phosphoribosylformimino-5-aminoimidazole carboxamide ribotide isomerase: hisA (HYG85_22430).
Step 5: N-(5'-Phospho-D-1'-ribulosylformimino)-5-amino-1-(5''-phospho-D-ribosyl)-4-imidazolecarboxamide <=> D-erythro-1-(Imidazol-4-yl)glycerol 3-phosphate. N-(5'-Phospho-D-1'-ribulosylformimino)-5-amino-1-(5''-phospho-D-ribosyl)-4-imidazolecarboxamide + L-Glutamine <=> D-erythro-1-(Imidazol-4-yl)glycerol 3-phosphate + 1-(5'-Phosphoribosyl)-5-amino-4-imidazolecarboxamide + L-Glutamate (R04558, EC 4.3.2.10). Catalysed by imidazole glycerol-phosphate synthase subunit HisF: hisF (HYG85_22435); imidazole glycerol-phosphate synthase subunit HisH: hisH (HYG85_22425).
Step 6: D-erythro-1-(Imidazol-4-yl)glycerol 3-phosphate <=> 3-(Imidazol-4-yl)-2-oxopropyl phosphate. D-erythro-1-(Imidazol-4-yl)glycerol 3-phosphate <=> 3-(Imidazol-4-yl)-2-oxopropyl phosphate + H2O (R03457, EC 4.2.1.19). Catalysed by imidazoleglycerol-phosphate dehydratase: hisB (HYG85_22420).
Step 7: 3-(Imidazol-4-yl)-2-oxopropyl phosphate <=> L-Histidinol phosphate. L-Histidinol phosphate + 2-Oxoglutarate <=> 3-(Imidazol-4-yl)-2-oxopropyl phosphate + L-Glutamate (R03243, EC 2.6.1.9). Catalysed by histidinol-phosphate aminotransferase: HYG85_00530, hisC (HYG85_22415).
Step 8: L-Histidinol phosphate <=> L-Histidinol. L-Histidinol phosphate + H2O <=> L-Histidinol + Orthophosphate (R03013, EC 3.1.3.15). Catalysed by histidinol-phosphatase (PHP family): HYG85_00520, HYG85_14020, HYG85_18270.
Step 9: L-Histidinol <=> L-Histidinal. L-Histidinol + NAD+ <=> L-Histidinal + NADH + H+ (R03012, EC 1.1.1.23). Catalysed by histidinol dehydrogenase: hisD (HYG85_22410).
Step 10: L-Histidinal <=> L-Histidine. L-Histidinal + H2O + NAD+ <=> L-Histidine + NADH + H+ (R01163, EC 1.1.1.23). Catalysed by histidinol dehydrogenase: hisD.

[Glycolysis (Embden-Meyerhof pathway), glucose => pyruvate (module M00001, complete in this genome)]
Step 1: alpha-D-Glucose <=> alpha-D-Glucose 6-phosphate. ATP + alpha-D-Glucose <=> ADP + alpha-D-Glucose 6-phosphate (R01786, EC 2.7.1.2). Catalysed by glucokinase: HYG85_08235, HYG85_10960, HYG85_12580, HYG85_14665, HYG85_18685.
Step 2: alpha-D-Glucose 6-phosphate <=> D-Fructose 6-phosphate (R13199, EC 5.3.1.9). Catalysed by glucose-6-phosphate isomerase: HYG85_11040, HYG85_11195.
Step 3: D-Fructose 6-phosphate <=> D-Fructose 1,6-bisphosphate. ATP + D-Fructose 6-phosphate <=> ADP + D-Fructose 1,6-bisphosphate (R00756, EC 2.7.1.11). Catalysed by 6-phosphofructokinase 1: pfkA (HYG85_08135); ATP-dependent phosphofructokinase / diphosphate-dependent phosphofructokinase: HYG85_00560, HYG85_11010, HYG85_11850, HYG85_17730.
Step 4: D-Fructose 1,6-bisphosphate <=> Glycerone phosphate + D-Glyceraldehyde 3-phosphate (R01068, EC 4.1.2.13). Catalysed by fructose-bisphosphate aldolase, class II: fbaA (HYG85_02305), HYG85_05110, HYG85_05485, HYG85_11030, HYG85_16140, HYG85_18735, HYG85_22270.
Step 5: Glycerone phosphate <=> D-Glyceraldehyde 3-phosphate. D-Glyceraldehyde 3-phosphate <=> Glycerone phosphate (R01015, EC 5.3.1.1). Catalysed by triosephosphate isomerase (TIM): HYG85_11020, HYG85_18295.
Step 6: D-Glyceraldehyde 3-phosphate <=> 3-Phospho-D-glyceroyl phosphate. D-Glyceraldehyde 3-phosphate + Orthophosphate + NAD+ <=> 3-Phospho-D-glyceroyl phosphate + NADH + H+ (R01061, EC 1.2.1.12). Catalysed by glyceraldehyde 3-phosphate dehydrogenase (phosphorylating): gap (HYG85_18285).
Step 7: 3-Phospho-D-glyceroyl phosphate <=> 3-Phospho-D-glycerate. ATP + 3-Phospho-D-glycerate <=> ADP + 3-Phospho-D-glyceroyl phosphate (R01512, EC 2.7.2.3). Catalysed by phosphoglycerate kinase: HYG85_18290.
Step 8: 3-Phospho-D-glycerate <=> 2-Phospho-D-glycerate. 2-Phospho-D-glycerate <=> 3-Phospho-D-glycerate (R01518, EC 5.4.2.12). Catalysed by 2,3-bisphosphoglycerate-independent phosphoglycerate mutase: HYG85_18300; 2,3-bisphosphoglycerate-independent phosphoglycerate mutase: HYG85_15170.
Step 9: 2-Phospho-D-glycerate <=> Phosphoenolpyruvate. 2-Phospho-D-glycerate <=> Phosphoenolpyruvate + H2O (R00658, EC 4.2.1.11). Catalysed by enolase 1/2/3: eno (HYG85_18305).
Step 10: Phosphoenolpyruvate <=> Pyruvate. ATP + Pyruvate <=> ADP + Phosphoenolpyruvate (R00200, EC 2.7.1.40). Catalysed by pyruvate kinase: pyk (HYG85_02550).

[Cobalamin biosynthesis, cobyrinate a,c-diamide => cobalamin (module M00122, complete in this genome)]
Step 1: Cob(II)yrinate a,c diamide <=> Adenosyl cobyrinate a,c diamide. 2 ATP + 2 Cob(II)yrinate a,c diamide + [Reduced NADPH---hemoprotein reductase] <=> 2 Triphosphate + 2 Adenosyl cobyrinate a,c diamide + [Oxidized NADPH---hemoprotein reductase] (R12184, EC 2.5.1.17). Catalysed by cob(I)alamin adenosyltransferase: cobO (HYG85_17270).
Step 2: Adenosyl cobyrinate a,c diamide <=> Adenosyl cobyrinate hexaamide. Adenosyl cobyrinate a,c diamide + 4 L-Glutamine + 4 ATP + 4 H2O <=> Adenosyl cobyrinate hexaamide + 4 L-Glutamate + 4 Orthophosphate + 4 ADP (R05225, EC 6.3.5.10). Catalysed by adenosylcobyric acid synthase: HYG85_14405.
Step 3: Adenosyl cobyrinate hexaamide <=> Adenosyl cobinamide. ATP + Adenosyl cobyrinate hexaamide + (R)-1-Aminopropan-2-ol <=> ADP + Orthophosphate + Adenosyl cobinamide (R07302, EC 6.3.1.10). Catalysed by adenosylcobinamide-phosphate synthase: cobD (HYG85_14410).
Step 4: Adenosyl cobinamide <=> Adenosyl cobinamide phosphate. Adenosyl cobinamide + ATP <=> Adenosyl cobinamide phosphate + ADP (R05221, EC 2.7.1.156). Catalysed by adenosylcobinamide kinase / adenosylcobinamide-phosphate guanylyltransferase: cobU (HYG85_14420). Alternatively: Adenosyl cobinamide + GTP <=> Adenosyl cobinamide phosphate + GDP (R06558, EC 2.7.1.156). Catalysed by adenosylcobinamide kinase / adenosylcobinamide-phosphate guanylyltransferase: cobU.
- Alternative to steps 3-4: Adenosyl cobyrinate hexaamide <=> Adenosyl cobinamide phosphate. Adenosyl cobyrinate hexaamide + D-1-Aminopropan-2-ol O-phosphate + ATP <=> Adenosyl cobinamide phosphate + ADP + Orthophosphate (R06529, EC 6.3.1.10). Catalysed by adenosylcobinamide-phosphate synthase: cobD.
Step 5: Adenosyl cobinamide phosphate <=> Adenosine-GDP-cobinamide. Adenosyl cobinamide phosphate + GTP <=> Adenosine-GDP-cobinamide + Diphosphate (R05222, EC 2.7.7.62). Catalysed by adenosylcobinamide kinase / adenosylcobinamide-phosphate guanylyltransferase: cobU.
Step 6: New starting compound: Dimethylbenzimidazole <=> N1-(5-Phospho-alpha-D-ribosyl)-5,6-dimethylbenzimidazole. Nicotinate D-ribonucleotide + Dimethylbenzimidazole <=> Nicotinate + N1-(5-Phospho-alpha-D-ribosyl)-5,6-dimethylbenzimidazole + H+ (R04148, EC 2.4.2.21). Catalysed by nicotinate-nucleotide--dimethylbenzimidazole phosphoribosyltransferase: cobT (HYG85_09800).
Step 7: N1-(5-Phospho-alpha-D-ribosyl)-5,6-dimethylbenzimidazole <=> alpha-Ribazole. N1-(5-Phospho-alpha-D-ribosyl)-5,6-dimethylbenzimidazole + H2O <=> alpha-Ribazole + Orthophosphate (R04594, EC 3.1.3.73). Catalysed by alpha-ribazole phosphatase: HYG85_14430.
Step 8: Adenosine-GDP-cobinamide + alpha-Ribazole <=> Cobamide coenzyme. Cobamide coenzyme + GMP <=> Adenosine-GDP-cobinamide + alpha-Ribazole (R05223, EC 2.7.8.26). Catalysed by adenosylcobinamide-GDP ribazoletransferase: cobS (HYG85_14425).

[Lysine biosynthesis, DAP aminotransferase pathway, aspartate => lysine (module M00527, complete in this genome)]
Step 1: L-Aspartate <=> 4-Phospho-L-aspartate. ATP + L-Aspartate <=> ADP + 4-Phospho-L-aspartate (R00480, EC 2.7.2.4). Catalysed by aspartate kinase: HYG85_15175, dapG (HYG85_24050).
Step 2: 4-Phospho-L-aspartate <=> L-Aspartate 4-semialdehyde. L-Aspartate 4-semialdehyde + Orthophosphate + NADP+ <=> 4-Phospho-L-aspartate + NADPH + H+ (R02291, EC 1.2.1.11). Catalysed by aspartate-semialdehyde dehydrogenase: asd (HYG85_02665).
Step 3: L-Aspartate 4-semialdehyde <=> (2S,4S)-4-Hydroxy-2,3,4,5-tetrahydrodipicolinate. L-Aspartate 4-semialdehyde + Pyruvate <=> (2S,4S)-4-Hydroxy-2,3,4,5-tetrahydrodipicolinate + H2O (R10147, EC 4.3.3.7). Catalysed by 4-hydroxy-tetrahydrodipicolinate synthase: HYG85_04415, HYG85_09965.
Step 4: (2S,4S)-4-Hydroxy-2,3,4,5-tetrahydrodipicolinate <=> 2,3,4,5-Tetrahydrodipicolinate. 2,3,4,5-Tetrahydrodipicolinate + NAD+ + H2O <=> (2S,4S)-4-Hydroxy-2,3,4,5-tetrahydrodipicolinate + NADH + H+ (R04198, EC 1.17.1.8). Catalysed by 4-hydroxy-tetrahydrodipicolinate reductase: HYG85_04420. Alternatively: 2,3,4,5-Tetrahydrodipicolinate + NADP+ + H2O <=> (2S,4S)-4-Hydroxy-2,3,4,5-tetrahydrodipicolinate + NADPH + H+ (R04199, EC 1.17.1.8). Catalysed by 4-hydroxy-tetrahydrodipicolinate reductase: HYG85_04420.
Step 5: 2,3,4,5-Tetrahydrodipicolinate <=> LL-2,6-Diaminoheptanedioate. LL-2,6-Diaminoheptanedioate + 2-Oxoglutarate <=> 2,3,4,5-Tetrahydrodipicolinate + L-Glutamate + H2O (R07613, EC 2.6.1.83). Catalysed by LL-diaminopimelate aminotransferase: HYG85_05245.
Step 6: LL-2,6-Diaminoheptanedioate <=> meso-2,6-Diaminoheptanedioate (R02735, EC 5.1.1.7). Catalysed by diaminopimelate epimerase: HYG85_05250.
Step 7: meso-2,6-Diaminoheptanedioate <=> L-Lysine. meso-2,6-Diaminoheptanedioate <=> L-Lysine + CO2 (R00451, EC 4.1.1.20). Catalysed by diaminopimelate decarboxylase: lysA (HYG85_15885).

[Gluconeogenesis, oxaloacetate => fructose-6P (module M00003, complete in this genome)]
Step 1: Oxaloacetate <=> Phosphoenolpyruvate. ATP + Oxaloacetate <=> ADP + Phosphoenolpyruvate + CO2 (R00341, EC 4.1.1.49). Catalysed by phosphoenolpyruvate carboxykinase (ATP): HYG85_10910.
Step 2: Phosphoenolpyruvate <=> 2-Phospho-D-glycerate. Reaction R00658 (eno), as in step 9 of module M00001.
Step 3: 2-Phospho-D-glycerate <=> 3-Phospho-D-glycerate. Reaction R01518 (HYG85_18300, HYG85_15170), as in step 8 of module M00001.
Step 4: 3-Phospho-D-glycerate <=> 3-Phospho-D-glyceroyl phosphate. Reaction R01512 (HYG85_18290), as in step 7 of module M00001.
Step 5: 3-Phospho-D-glyceroyl phosphate <=> D-Glyceraldehyde 3-phosphate. Reaction R01061 (gap), as in step 6 of module M00001.
Step 6: D-Glyceraldehyde 3-phosphate <=> Glycerone phosphate. Reaction R01015 (HYG85_11020, HYG85_18295), as in step 5 of module M00001.
Step 7: Glycerone phosphate + D-Glyceraldehyde 3-phosphate <=> D-Fructose 1,6-bisphosphate. Reaction R01068 (fbaA, HYG85_05110, HYG85_05485, HYG85_11030, HYG85_16140, HYG85_18735, HYG85_22270), as in step 4 of module M00001.
Step 8: D-Fructose 1,6-bisphosphate <=> D-Fructose 6-phosphate. D-Fructose 1,6-bisphosphate + H2O <=> D-Fructose 6-phosphate + Orthophosphate (R00762, EC 3.1.3.11). Catalysed by fructose-1,6-bisphosphatase III: HYG85_01230.

[UDP-MurNAc biosynthesis, Fru-6P => UDP-MurNAc (module M00995, complete in this genome)]
Step 1: D-Fructose 6-phosphate <=> D-Glucosamine 6-phosphate. L-Glutamine + D-Fructose 6-phosphate <=> L-Glutamate + D-Glucosamine 6-phosphate (R00768, EC 2.6.1.16). Catalysed by glutamine---fructose-6-phosphate transaminase (isomerizing): glmS (HYG85_07820), HYG85_10990.
Step 2: D-Glucosamine 6-phosphate <=> alpha-D-Glucosamine 1-phosphate. alpha-D-Glucosamine 1-phosphate <=> D-Glucosamine 6-phosphate (R02060, EC 5.4.2.10). Catalysed by phosphoglucosamine mutase: HYG85_07825.
Step 3: alpha-D-Glucosamine 1-phosphate <=> N-Acetyl-alpha-D-glucosamine 1-phosphate. Acetyl-CoA + alpha-D-Glucosamine 1-phosphate <=> CoA + N-Acetyl-alpha-D-glucosamine 1-phosphate (R05332, EC 2.3.1.157). Catalysed by bifunctional UDP-N-acetylglucosamine pyrophosphorylase / glucosamine-1-phosphate N-acetyltransferase: glmU (HYG85_11945).
Step 4: N-Acetyl-alpha-D-glucosamine 1-phosphate <=> UDP-N-acetyl-alpha-D-glucosamine. UTP + N-Acetyl-alpha-D-glucosamine 1-phosphate <=> Diphosphate + UDP-N-acetyl-alpha-D-glucosamine (R00416, EC 2.7.7.23). Catalysed by bifunctional UDP-N-acetylglucosamine pyrophosphorylase / glucosamine-1-phosphate N-acetyltransferase: glmU; UDP-N-acetylglucosamine pyrophosphorylase: HYG85_14005.
Step 5: UDP-N-acetyl-alpha-D-glucosamine <=> UDP-N-acetyl-3-(1-carboxyvinyl)-D-glucosamine. Phosphoenolpyruvate + UDP-N-acetyl-alpha-D-glucosamine <=> UDP-N-acetyl-3-(1-carboxyvinyl)-D-glucosamine + Orthophosphate (R00660, EC 2.5.1.7). Catalysed by UDP-N-acetylglucosamine 1-carboxyvinyltransferase: HYG85_09480, murA (HYG85_11680), murA (HYG85_21835).
Step 6: UDP-N-acetyl-3-(1-carboxyvinyl)-D-glucosamine <=> UDP-N-acetylmuramate. UDP-N-acetylmuramate + NAD+ <=> UDP-N-acetyl-3-(1-carboxyvinyl)-D-glucosamine + NADH + H+ (R03191, EC 1.3.1.98). Catalysed by UDP-N-acetylmuramate dehydrogenase: murB (HYG85_14860). Alternatively: UDP-N-acetylmuramate + NADP+ <=> UDP-N-acetyl-3-(1-carboxyvinyl)-D-glucosamine + NADPH + H+ (R03192, EC 1.3.1.98). Catalysed by UDP-N-acetylmuramate dehydrogenase: murB.

[Tryptophan biosynthesis, chorismate => tryptophan (module M00023, complete in this genome)]
Step 1: Chorismate <=> Anthranilate. Chorismate + Ammonia <=> Anthranilate + Pyruvate + H2O (R00985, EC 4.1.3.27). Catalysed by anthranilate synthase component I: trpE (HYG85_20655); anthranilate synthase component II: HYG85_20660. Alternatively: Chorismate + L-Glutamine <=> Anthranilate + Pyruvate + L-Glutamate (R00986, EC 4.1.3.27). Catalysed by anthranilate synthase component I: trpE; anthranilate synthase component II: HYG85_20660.
Step 2: Anthranilate <=> N-(5-Phospho-D-ribosyl)anthranilate. N-(5-Phospho-D-ribosyl)anthranilate + Diphosphate <=> Anthranilate + 5-Phospho-alpha-D-ribose 1-diphosphate (R01073, EC 2.4.2.18). Catalysed by anthranilate phosphoribosyltransferase: trpD (HYG85_20665).
Step 3: N-(5-Phospho-D-ribosyl)anthranilate <=> 1-(2-Carboxyphenylamino)-1-deoxy-D-ribulose 5-phosphate (R03509, EC 5.3.1.24). Catalysed by phosphoribosylanthranilate isomerase: HYG85_20675.
Step 4: 1-(2-Carboxyphenylamino)-1-deoxy-D-ribulose 5-phosphate <=> Indoleglycerol phosphate. 1-(2-Carboxyphenylamino)-1-deoxy-D-ribulose 5-phosphate <=> Indoleglycerol phosphate + CO2 + H2O (R03508, EC 4.1.1.48). Catalysed by indole-3-glycerol phosphate synthase: trpC (HYG85_20670).
Step 5: Indoleglycerol phosphate <=> L-Tryptophan. L-Serine + Indoleglycerol phosphate <=> L-Tryptophan + D-Glyceraldehyde 3-phosphate + H2O (R02722, EC 4.2.1.20). Catalysed by tryptophan synthase alpha chain: HYG85_10155, HYG85_20685; tryptophan synthase beta chain: trpB (HYG85_16945), trpB (HYG85_20680).

[De novo pyrimidine biosynthesis, glutamine (+ PRPP) => UMP (module M00051, complete in this genome)]
Step 1: L-Glutamine <=> Carbamoyl phosphate. 2 ATP + L-Glutamine + HCO3- + H2O <=> 2 ADP + Orthophosphate + L-Glutamate + Carbamoyl phosphate (R00575, EC 6.3.5.5). Catalysed by carbamoyl-phosphate synthase large subunit: carB (HYG85_05420), carB (HYG85_19470); carbamoyl-phosphate synthase small subunit: carA (HYG85_05425), carA (HYG85_19465).
Step 2: Carbamoyl phosphate <=> N-Carbamoyl-L-aspartate. Carbamoyl phosphate + L-Aspartate <=> Orthophosphate + N-Carbamoyl-L-aspartate (R01397, EC 2.1.3.2). Catalysed by aspartate carbamoyltransferase catalytic subunit: pyrB (HYG85_13810), HYG85_22810; aspartate carbamoyltransferase regulatory subunit: HYG85_13805.
Step 3: N-Carbamoyl-L-aspartate <=> (S)-Dihydroorotate. (S)-Dihydroorotate + H2O <=> N-Carbamoyl-L-aspartate (R01993, EC 3.5.2.3). Catalysed by dihydroorotase: HYG85_05435, HYG85_22815.
Step 4: (S)-Dihydroorotate <=> Orotate. (S)-Dihydroorotate + NAD+ <=> Orotate + H+ + NADH (R01869, EC 1.3.1.14). Catalysed by dihydroorotate dehydrogenase electron transfer subunit: HYG85_05415; dihydroorotate dehydrogenase (NAD+) catalytic subunit: HYG85_05410.
Step 5: Orotate + 5-Phospho-alpha-D-ribose 1-diphosphate <=> Orotidine 5'-phosphate. Orotidine 5'-phosphate + Diphosphate <=> Orotate + 5-Phospho-alpha-D-ribose 1-diphosphate (R01870, EC 2.4.2.10). Catalysed by orotate phosphoribosyltransferase: pyrE (HYG85_05405).
Step 6: Orotidine 5'-phosphate <=> UMP. Orotidine 5'-phosphate <=> UMP + CO2 (R00965, EC 4.1.1.23). Catalysed by orotidine-5'-phosphate decarboxylase: pyrF (HYG85_05430).

[Adenine ribonucleotide degradation, AMP => Urate (module M00958, complete in this genome)]
Step 1: AMP <=> IMP. Reaction R00181. No gene is listed for this step.
Step 2: IMP <=> Inosine. IMP + H2O <=> Inosine + Orthophosphate (R01126, EC 3.1.3.5). Catalysed by 5'/3'-nucleotidase: surE (HYG85_02785); 5'-nucleotidase / UDP-sugar diphosphatase: HYG85_09860.
Step 3: From the substrate of step 1: AMP <=> Adenosine. AMP + H2O <=> Adenosine + Orthophosphate (R00183, EC 3.1.3.5). Catalysed by 5'/3'-nucleotidase: surE; 5'-nucleotidase / UDP-sugar diphosphatase: HYG85_09860.
Step 4: Adenosine <=> Inosine. Adenosine + H2O <=> Inosine + Ammonia (R01560, EC 3.5.4.4). Catalysed by purine-nucleoside/S-methyl-5'-thioadenosine phosphorylase / adenosine deaminase: pgeF (HYG85_00040).
Step 5: Inosine <=> Hypoxanthine. Inosine + Orthophosphate <=> Hypoxanthine + alpha-D-Ribose 1-phosphate (R01863, EC 2.4.2.1). Catalysed by purine-nucleoside phosphorylase: deoD (HYG85_01645); purine-nucleoside/S-methyl-5'-thioadenosine phosphorylase / adenosine deaminase: pgeF.
Step 6: Hypoxanthine <=> Xanthine. Hypoxanthine + NAD+ + H2O <=> Xanthine + NADH + H+ (R01768, EC 1.17.1.4). Catalysed by xanthine dehydrogenase molybdenum-binding subunit: xdhA (HYG85_23205); xanthine dehydrogenase FAD-binding subunit: xdhB (HYG85_23200); xanthine dehydrogenase iron-sulfur-binding subunit: HYG85_23195.
Step 7: Xanthine <=> Urate. Xanthine + NAD+ + H2O <=> Urate + NADH + H+ (R02103, EC 1.17.1.4). Catalysed by xanthine dehydrogenase molybdenum-binding subunit: xdhA; xanthine dehydrogenase FAD-binding subunit: xdhB; xanthine dehydrogenase iron-sulfur-binding subunit: HYG85_23195.

[Ornithine biosynthesis, glutamate => ornithine (module M00028, complete in this genome)]
Step 1: L-Glutamate <=> N-Acetyl-L-glutamate. Acetyl-CoA + L-Glutamate <=> CoA + N-Acetyl-L-glutamate (R00259, EC 2.3.1.1). Catalysed by glutamate N-acetyltransferase / amino-acid N-acetyltransferase: argJ (HYG85_19450).
Step 2: N-Acetyl-L-glutamate <=> N-Acetyl-L-glutamate 5-phosphate. ATP + N-Acetyl-L-glutamate <=> ADP + N-Acetyl-L-glutamate 5-phosphate (R02649, EC 2.7.2.8). Catalysed by acetylglutamate kinase: argB (HYG85_19455).
Step 3: N-Acetyl-L-glutamate 5-phosphate <=> N-Acetyl-L-glutamate 5-semialdehyde. N-Acetyl-L-glutamate 5-semialdehyde + Orthophosphate + NADP+ <=> N-Acetyl-L-glutamate 5-phosphate + NADPH + H+ (R03443, EC 1.2.1.38). Catalysed by N-acetyl-gamma-glutamyl-phosphate reductase: HYG85_19445.
Step 4: N-Acetyl-L-glutamate 5-semialdehyde <=> N-Acetylornithine. N-Acetylornithine + 2-Oxoglutarate <=> N-Acetyl-L-glutamate 5-semialdehyde + L-Glutamate (R02283, EC 2.6.1.11). Catalysed by acetylornithine/N-succinyldiaminopimelate aminotransferase: HYG85_19460.
